One subsystem of Gut microbiome atlas model msp_1107, a genome-scale metabolic model of [Bacteroides] sp. CAG:1060 (metagenomic species pangenome msp_1107): 9 reactions.
The model file names no subsystems; reactions are grouped by the subsystem or pathway that their identifiers have in BiGG, VMH, KEGG or MetaCyc, so a group may be only a fragment of its pathway.

- H2O + Carnosine ⇌ beta-Alanine + L-Histidine in the cytosol. Nalpha-(beta-alanyl)-L-histidine hydrolase (EC 3.4.13.3, 3.4.13.20), no gene assigned.
- L-Histidine ⇌ NH3 + Urocanate in the cytosol. L-Histidine ammonia-lyase (EC 4.3.1.3), no gene assigned.
- L-Glutamate + 5-Formiminotetrahydrofolate ⇌ Tetrahydrofolate + N-Formimino-L-glutamate in the cytosol. 5-Formiminotetrahydrofolate:L-glutamate N-formiminotransferase (EC 2.1.2.5), no gene assigned.
- H2O + 4-Imidazolone-5-propanoate → N-Formimino-L-glutamate in the cytosol. 4-imidazolone-5-propanoate amidohydrolase (EC 3.5.2.7), no gene assigned.
- 4-Imidazolone-5-propanoate → H2O + Urocanate in the cytosol. 4,5-Dihydro-4-oxo-5-imidazolepropanoate hydro-lyase (EC 4.2.1.49), no gene assigned.
- H2O + L-histidinol-phosphate → Phosphate + H+ + L-Histidinol in the cytosol. L-Histidinol-phosphate phosphohydrolase (EC 3.1.3.15), no gene assigned.
- D-erythro-imidazol-glycerol-phosphate → H2O + imidazole acetol-phosphate in the cytosol. D-erythro-1-(Imidazol-4-yl)glycerol 3-phosphate hydro-lyase (EC 4.2.1.19), no gene assigned.
- H2O + NAD + Imidazole acetaldehyde → NADH + 2 H+ + 4-Imidazoleacetate in the cytosol. Imidazole acetaldehyde:NAD+ oxidoreductase (EC 1.2.1.3), no gene assigned.
- H2O + NAD + Methylimidazoleacetaldehyde → NADH + 2 H+ + Methylimidazoleacetate in the cytosol. 3-Methylimidazole acetaldehyde:NAD+ oxidoreductase (EC 1.2.1.5), no gene assigned.

Subsystem: Histidine metabolism